One subsystem of Path2Models BMID000000140640, a genome-scale metabolic model of Isosphaera pallida (strain ATCC 43644 / DSM 9630 / IS1B): 15 reactions and 22 genes.
The model assigns no subsystems; reactions are grouped by the KEGG pathway of their KEGG reaction, so a group may be only a fragment of its pathway. Arrows are two-way because the pipeline did not curate directions.

1. ATP:alpha-D-glucose 6-phosphotransferase, EC 2.7.1.1, 2.7.1.2
   H(+) + alpha-D-glucose 6-phosphate(2-) + ADP ⇌ ATP + alpha-D-glucose  (intracellular)
   Genes: Isop_0741 or Isop_0829 or Isop_2979

2. alpha-D-Glucose 6-phosphate phosphohydrolase, EC 3.1.3.9
   H2O + alpha-D-glucose 6-phosphate(2-) ⇌ phosphate + alpha-D-glucose  (intracellular)
   Genes: Isop_0741 or Isop_0829 or Isop_2979

3. ATP:D-tagatose-6-phosphate 1-phosphotransferase, EC 2.7.1.11, 2.7.1.144, 2.7.1.145, 2.7.1.56
   H(+) + D-tagatose 1,6-bisphosphate + ADP ⇌ ATP + D-tagatofuranose 6-phosphate(2-)  (intracellular)
   Genes: Isop_1019 or Isop_1077 or Isop_2970 or Isop_3208 or Isop_3233

4. CTP:D-Tagatose 6-phosphate 1-phosphotransferase, EC 2.7.1.11
   2 H(+) + D-tagatose 1,6-bisphosphate + CDP ⇌ CTP(3-) + D-tagatofuranose 6-phosphate(2-)  (intracellular)
   Genes: Isop_1077 or Isop_2970 or Isop_3208 or Isop_3233 or Isop_1019

5. UTP:D-Tagatose 6-phosphate 1-phosphotransferase, EC 2.7.1.11
   2 H(+) + D-tagatose 1,6-bisphosphate + UDP ⇌ UTP (3-) + D-tagatofuranose 6-phosphate(2-)  (intracellular)
   Genes: Isop_1077 or Isop_2970 or Isop_3208 or Isop_3233 or Isop_1019

6. ITP:D-Tagatose 6-phosphate 1-phosphotransferase, EC 2.7.1.11
   2 H(+) + D-tagatose 1,6-bisphosphate + IDP ⇌ ITP(3-) + D-tagatofuranose 6-phosphate(2-)  (intracellular)
   Genes: Isop_1077 or Isop_2970 or Isop_3208 or Isop_3233 or Isop_1019

7. UTP:alpha-D-galactose-1-phosphate uridylyltransferase, EC 2.7.7.10
   H(+) + diphosphate(3-) + UDP-alpha-D-galactose ⇌ H(+) + UTP (3-) + alpha-D-galactose 1-phosphate(2-)  (intracellular)
   Genes: Isop_1551

8. UDP-glucose:alpha-D-galactose-1-phosphate uridylyltransferase, EC 2.7.7.12
   alpha-D-galactose 1-phosphate(2-) + UDP-D-glucose(2-) ⇌ alpha-D-glucose 1-phosphate(2-) + UDP-alpha-D-galactose  (intracellular)
   Genes: Isop_1551 or MetaCyc_GI5T_1569_MONOMER

9. UTP:alpha-D-glucose-1-phosphate uridylyltransferase, EC 2.7.7.9
   H(+) + diphosphate(3-) + UDP-D-glucose(2-) ⇌ H(+) + UTP (3-) + alpha-D-glucose 1-phosphate(2-)  (intracellular)
   Genes: MetaCyc_GI5T_389_MONOMER

10. alpha-D-Glucose 1-phosphate 1,6-phosphomutase, EC 5.4.2.10, 5.4.2.2, 5.4.2.5, 5.4.2.6, 5.4.2.8
   alpha-D-glucose 6-phosphate(2-) ⇌ alpha-D-glucose 1-phosphate(2-)  (intracellular)
   Genes: MetaCyc_GI5T_11_MONOMER or MetaCyc_GI5T_85_MONOMER

11. UDP-glucose 4-epimerase, EC 5.1.3.2
   UDP-D-glucose(2-) ⇌ UDP-alpha-D-galactose  (intracellular)
   Genes: Isop_1088 or Isop_3609 or Isop_3753 or MetaCyc_GI5T_3665_MONOMER

12. UDP-D-galactopyranose furanomutase, EC 5.4.99.9
   UDP-alpha-D-galactose ⇌ UDP-alpha-D-galactofuranose  (intracellular)
   Genes: MetaCyc_GI5T_3026_MONOMER

13. ATP:D-galactose 1-phosphotransferase, EC 2.7.1.6
   H(+) + alpha-D-galactose 1-phosphate(2-) + ADP ⇌ ATP + D-galactopyranose  (intracellular)
   Genes: Isop_0502

14. D-tagatose 1,6-bisphosphate D-glyceraldehyde-3-phosphate-lyase (glycerone-phosphate-forming), EC 4.1.2.40
   D-tagatose 1,6-bisphosphate ⇌ D-glyceraldehyde 3-phosphate + glycerone phosphate  (intracellular)
   Genes: Isop_0943 or MetaCyc_GI5T_953_MONOMER

15. N-acetyl-D-galactosamine 6-phosphate amidohydrolase, EC 3.5.1.25
   H2O + N-acetyl-D-galactosamine 6-phosphate ⇌ acetate + D-galactosamine 6-phosphate  (intracellular)
   Genes: MetaCyc_GI5T_2797_MONOMER

Genes: Isop_0741, Isop_0829, Isop_2979, Isop_1019, Isop_1077, Isop_2970, Isop_3208, Isop_3233, Isop_0943, MetaCyc_GI5T_953_MONOMER, Isop_1088, Isop_3609, Isop_3753, MetaCyc_GI5T_3665_MONOMER, Isop_1551, MetaCyc_GI5T_1569_MONOMER, Isop_0502, MetaCyc_GI5T_2797_MONOMER, MetaCyc_GI5T_389_MONOMER, MetaCyc_GI5T_3026_MONOMER, MetaCyc_GI5T_11_MONOMER, MetaCyc_GI5T_85_MONOMER

Subsystem: Galactose metabolism